A KEGG organism pathway
Organism: Halorhodospira halophila (Prokaryotes > Bacteria > other Gammaproteobacteria > Halorhodospira)
Derived from the reference map by orthology, which does not show that the pathway is active here.

Reaction sequence 1 (genes listed for only part of it)
Step 1: CO2 + D-Ribulose 1,5-bisphosphate => 3-Phospho-D-glycerate. D-Ribulose 1,5-bisphosphate + CO2 + H2O <=> 2 3-Phospho-D-glycerate (R00024, EC 4.1.1.39). Catalysed by ribulose-bisphosphate carboxylase large chain: Hhal_1046; ribulose-bisphosphate carboxylase small chain: Hhal_1045.
Step 2: 3-Phospho-D-glycerate <=> 3-Phospho-D-glyceroyl phosphate. ATP + 3-Phospho-D-glycerate <=> ADP + 3-Phospho-D-glyceroyl phosphate (R01512, EC 2.7.2.3). Catalysed by phosphoglycerate kinase: Hhal_1041.
Step 3: 3-Phospho-D-glyceroyl phosphate <=> D-Glyceraldehyde 3-phosphate. D-Glyceraldehyde 3-phosphate + Orthophosphate + NAD+ <=> 3-Phospho-D-glyceroyl phosphate + NADH + H+ (R01061, EC 1.2.1.12). Catalysed by glyceraldehyde 3-phosphate dehydrogenase (phosphorylating): Hhal_0918.
Step 4: D-Glyceraldehyde 3-phosphate <=> Glycerone phosphate (R01015, EC 5.3.1.1). Catalysed by triosephosphate isomerase (TIM): Hhal_1767.
Step 5: D-Glyceraldehyde 3-phosphate + Glycerone phosphate <=> D-Fructose 1,6-bisphosphate. D-Fructose 1,6-bisphosphate <=> Glycerone phosphate + D-Glyceraldehyde 3-phosphate (R01068, EC 4.1.2.13). Catalysed by fructose-bisphosphate aldolase, class II: Hhal_1039.
Step 6: D-Fructose 1,6-bisphosphate => D-Fructose 6-phosphate. D-Fructose 1,6-bisphosphate + H2O <=> D-Fructose 6-phosphate + Orthophosphate (R00762, EC 3.1.3.11). Catalysed by fructose-1,6-bisphosphatase I: Hhal_2319.
Step 7: D-Fructose 6-phosphate + D-Glyceraldehyde 3-phosphate <=> D-Erythrose 4-phosphate + D-Xylulose 5-phosphate (R01067, EC 2.2.1.1). Catalysed by transketolase: Hhal_1042.
Step 8: D-Erythrose 4-phosphate + Glycerone phosphate => Sedoheptulose 1,7-bisphosphate. Sedoheptulose 1,7-bisphosphate <=> Glycerone phosphate + D-Erythrose 4-phosphate (R01829, EC 4.1.2.13). Catalysed by fructose-bisphosphate aldolase, class II: Hhal_1039.
Step 9: From the product of step 7: D-Erythrose 4-phosphate + D-Fructose 6-phosphate <=> Sedoheptulose 7-phosphate + D-Glyceraldehyde 3-phosphate. Sedoheptulose 7-phosphate + D-Glyceraldehyde 3-phosphate <=> D-Erythrose 4-phosphate + D-Fructose 6-phosphate (R08575, EC 2.2.1.2). Catalysed by transaldolase: Hhal_1198.
Step 10: From the product of step 8: Sedoheptulose 1,7-bisphosphate => Sedoheptulose 7-phosphate. Reaction R01845. No gene is listed for this step.
Step 11: Sedoheptulose 7-phosphate + D-Glyceraldehyde 3-phosphate <=> D-Ribose 5-phosphate + D-Xylulose 5-phosphate (R01641, EC 2.2.1.1). Catalysed by transketolase: Hhal_1042.
Step 12: D-Ribose 5-phosphate <=> D-Ribulose 5-phosphate (R01056, EC 5.3.1.6). Catalysed by ribose 5-phosphate isomerase A: Hhal_1176.
Step 13: From the product of step 11: D-Xylulose 5-phosphate <=> D-Ribulose 5-phosphate. D-Ribulose 5-phosphate <=> D-Xylulose 5-phosphate (R01529, EC 5.1.3.1). Catalysed by ribulose-phosphate 3-epimerase: Hhal_1048.
Step 14: D-Ribulose 5-phosphate => D-Ribulose 1,5-bisphosphate. ATP + D-Ribulose 5-phosphate <=> ADP + D-Ribulose 1,5-bisphosphate (R01523, EC 2.7.1.19). Catalysed by phosphoribulokinase: Hhal_1049.

Reaction sequence 2
Step 1: alpha-D-Glucose => alpha-D-Glucose 6-phosphate. ATP + alpha-D-Glucose <=> ADP + alpha-D-Glucose 6-phosphate (R01786, EC 2.7.1.2). Catalysed by glucokinase: Hhal_1119.
Step 2: alpha-D-Glucose 6-phosphate <=> D-Fructose 6-phosphate (R13199, EC 5.3.1.9). Catalysed by glucose-6-phosphate isomerase: Hhal_2177.
Step 3: D-Fructose 6-phosphate => D-Fructose 1,6-bisphosphate. ATP + D-Fructose 6-phosphate <=> ADP + D-Fructose 1,6-bisphosphate (R00756, EC 2.7.1.11). Catalysed by ATP-dependent phosphofructokinase / diphosphate-dependent phosphofructokinase: Hhal_2318.
Step 4: D-Fructose 1,6-bisphosphate <=> Glycerone phosphate + D-Glyceraldehyde 3-phosphate. Reaction R01068 (Hhal_1039), as in step 5 of reaction sequence 1.
Step 5: Glycerone phosphate <=> D-Glyceraldehyde 3-phosphate. Reaction R01015 (Hhal_1767), as in step 4 of reaction sequence 1.
Step 6: D-Glyceraldehyde 3-phosphate <=> 3-Phospho-D-glyceroyl phosphate. Reaction R01061 (Hhal_0918), as in step 3 of reaction sequence 1.
Step 7: 3-Phospho-D-glyceroyl phosphate <=> 3-Phospho-D-glycerate. Reaction R01512 (Hhal_1041), as in step 2 of reaction sequence 1.
Step 8: 3-Phospho-D-glycerate <=> 2-Phospho-D-glycerate. 2-Phospho-D-glycerate <=> 3-Phospho-D-glycerate (R01518, EC 5.4.2.11). Catalysed by 2,3-bisphosphoglycerate-dependent phosphoglycerate mutase: Hhal_1264.
Step 9: 2-Phospho-D-glycerate <=> Phosphoenolpyruvate. 2-Phospho-D-glycerate <=> Phosphoenolpyruvate + H2O (R00658, EC 4.2.1.11). Catalysed by enolase 1/2/3: Hhal_1437.
Step 10: Phosphoenolpyruvate => Pyruvate. ATP + Pyruvate <=> ADP + Phosphoenolpyruvate (R00200, EC 2.7.1.40). Catalysed by pyruvate kinase: Hhal_1040.

Reaction sequence 3
Step 1: Acetyl-CoA + Oxaloacetate <=> Citrate. Citrate + CoA <=> Acetyl-CoA + H2O + Oxaloacetate (R00351, EC 2.3.3.1, 2.3.3.5). Catalysed by citrate synthase: Hhal_2251; 2-methylcitrate synthase: Hhal_1071.
Step 2: Citrate => Isocitrate. Citrate <=> cis-Aconitate + H2O (R01325, EC 4.2.1.3). Catalysed by aconitate hydratase: Hhal_1406. Then: Isocitrate <=> cis-Aconitate + H2O (R01900, EC 4.2.1.3). Catalysed by aconitate hydratase: Hhal_1406. Alternatively: Citrate <=> Isocitrate (R01324, EC 4.2.1.3). Catalysed by aconitate hydratase: Hhal_1406.
Step 3: Isocitrate => 2-Oxoglutarate. Isocitrate + NADP+ <=> Oxalosuccinate + NADPH + H+ (R01899, EC 1.1.1.42). Catalysed by isocitrate dehydrogenase: Hhal_2290. Then: Oxalosuccinate <=> 2-Oxoglutarate + CO2 (R00268, EC 1.1.1.42). Catalysed by isocitrate dehydrogenase: Hhal_2290. Alternatively: Isocitrate + NADP+ <=> 2-Oxoglutarate + CO2 + NADPH + H+ (R00267, EC 1.1.1.42). Catalysed by isocitrate dehydrogenase: Hhal_2290.
Step 4: 2-Oxoglutarate + Enzyme N6-(lipoyl)lysine => [Dihydrolipoyllysine-residue succinyltransferase] S-succinyldihydrolipoyllysine. 2-Oxoglutarate + Thiamin diphosphate <=> 3-Carboxy-1-hydroxypropyl-ThPP + CO2 (R00621, EC 1.2.4.2). Catalysed by 2-oxoglutarate dehydrogenase E1 component: Hhal_1086. Then: 3-Carboxy-1-hydroxypropyl-ThPP + Enzyme N6-(lipoyl)lysine <=> [Dihydrolipoyllysine-residue succinyltransferase] S-succinyldihydrolipoyllysine + Thiamin diphosphate (R03316, EC 1.2.4.2). Catalysed by 2-oxoglutarate dehydrogenase E1 component: Hhal_1086. Alternatively: 2-Oxoglutarate + Enzyme N6-(lipoyl)lysine <=> [Dihydrolipoyllysine-residue succinyltransferase] S-succinyldihydrolipoyllysine + CO2 (R01700, EC 1.2.4.2). Catalysed by 2-oxoglutarate dehydrogenase E1 component: Hhal_1086.
Step 5: [Dihydrolipoyllysine-residue succinyltransferase] S-succinyldihydrolipoyllysine => Succinyl-CoA + Enzyme N6-(dihydrolipoyl)lysine. Succinyl-CoA + Enzyme N6-(dihydrolipoyl)lysine <=> CoA + [Dihydrolipoyllysine-residue succinyltransferase] S-succinyldihydrolipoyllysine (R02570, EC 2.3.1.61). Catalysed by 2-oxoglutarate dehydrogenase E2 component (dihydrolipoamide succinyltransferase): Hhal_1085.
Step 6: Enzyme N6-(dihydrolipoyl)lysine => Enzyme N6-(lipoyl)lysine. Enzyme N6-(dihydrolipoyl)lysine + NAD+ <=> Enzyme N6-(lipoyl)lysine + NADH + H+ (R07618, EC 1.8.1.4). Catalysed by dihydrolipoyl dehydrogenase: Hhal_0645, Hhal_1035, Hhal_1084.
Step 7: Succinyl-CoA <=> Succinate. ATP + Succinate + CoA <=> ADP + Orthophosphate + Succinyl-CoA (R00405, EC 6.2.1.5). Catalysed by succinyl-CoA synthetase alpha subunit: Hhal_2239; succinyl-CoA synthetase beta subunit: Hhal_2240.
Step 8: Succinate <=> Fumarate. Quinone + Succinate <=> Hydroquinone + Fumarate (R02164, EC 1.3.5.1). Catalysed by succinate dehydrogenase flavoprotein subunit: Hhal_0044; succinate dehydrogenase iron-sulfur subunit: Hhal_0043; succinate dehydrogenase cytochrome b subunit: Hhal_0046; succinate dehydrogenase membrane anchor subunit: Hhal_0045; succinate dehydrogenase flavoprotein subunit: Hhal_1450; succinate dehydrogenase iron-sulfur subunit: Hhal_1449; succinate dehydrogenase subunit C: Hhal_1448; succinate dehydrogenase subunit D: Hhal_1447.
Step 9: Fumarate <=> (S)-Malate. (S)-Malate <=> Fumarate + H2O (R01082, EC 4.2.1.2). Catalysed by fumarate hydratase, class II: Hhal_0025.
Step 10: (S)-Malate <=> Oxaloacetate. (S)-Malate + NAD+ <=> Oxaloacetate + NADH + H+ (R00342, EC 1.1.1.37). Catalysed by malate dehydrogenase: Hhal_0830.

Reaction sequence 4 (genes listed for only part of it)
Step 1: Oxaloacetate + Propanoyl-CoA <=> 2-Methylcitrate. 2-Methylcitrate + CoA <=> Propanoyl-CoA + Oxaloacetate + H2O (R00931, EC 2.3.3.5). Catalysed by 2-methylcitrate synthase: Hhal_1071.
Step 2: 2-Methylcitrate => 2-Methyl-trans-aconitate. Reaction R11263. No gene is listed for this step.
Step 3: 2-Methyl-trans-aconitate => (Z)-But-2-ene-1,2,3-tricarboxylate. Reaction R11264. No gene is listed for this step.
  Alternative to steps 2-3: 2-Methylcitrate => (Z)-But-2-ene-1,2,3-tricarboxylate. 2-Methylcitrate <=> (Z)-But-2-ene-1,2,3-tricarboxylate + H2O (R04424, EC 4.2.1.79). Catalysed by 2-methylcitrate dehydratase: Hhal_1070.
Step 4: (Z)-But-2-ene-1,2,3-tricarboxylate <=> (2S,3R)-3-Hydroxybutane-1,2,3-tricarboxylate. (2S,3R)-3-Hydroxybutane-1,2,3-tricarboxylate <=> (Z)-But-2-ene-1,2,3-tricarboxylate + H2O (R04425, EC 4.2.1.99). Catalysed by aconitate hydratase A / 2-methylisocitrate dehydratase: Hhal_1406.
Step 5: (2S,3R)-3-Hydroxybutane-1,2,3-tricarboxylate <=> Succinate. (2S,3R)-3-Hydroxybutane-1,2,3-tricarboxylate <=> Pyruvate + Succinate (R00409, EC 4.1.3.30). Catalysed by isocitrate/methylisocitrate lyase: Hhal_1402; methylisocitrate lyase: Hhal_1072.
Step 6: Succinate <=> Fumarate. Reaction R02164 (Hhal_0044, Hhal_0043, Hhal_0046, Hhal_0045, Hhal_1450, Hhal_1449, Hhal_1448, Hhal_1447), as in step 8 of reaction sequence 3.
Step 7: Fumarate <=> (S)-Malate. Reaction R01082 (Hhal_0025), as in step 9 of reaction sequence 3.
Step 8: (S)-Malate <=> Oxaloacetate. Reaction R00342 (Hhal_0830), as in step 10 of reaction sequence 3.

Reaction sequence 5
Step 1: Acetyl-CoA + Oxaloacetate <=> Citrate. Reaction R00351 (Hhal_2251, Hhal_1071), as in step 1 of reaction sequence 3.
Step 2: Citrate => cis-Aconitate. Reaction R01325 (Hhal_1406), as in step 2 of reaction sequence 3.
Step 3: cis-Aconitate => Isocitrate. Reaction R01900 (Hhal_1406), as in step 2 of reaction sequence 3.
Step 4: Isocitrate => Glyoxylate. Isocitrate <=> Succinate + Glyoxylate (R00479, EC 4.1.3.1). Catalysed by isocitrate/methylisocitrate lyase: Hhal_1402.
Step 5: Acetyl-CoA + Glyoxylate <=> (S)-Malate. (S)-Malate + CoA <=> Acetyl-CoA + H2O + Glyoxylate (R00472, EC 2.3.3.9). Catalysed by malate synthase: Hhal_2247.
Step 6: (S)-Malate <=> Oxaloacetate. Reaction R00342 (Hhal_0830), as in step 10 of reaction sequence 3.

Reaction sequence 6
Step 1: Glycine + Lipoylprotein <=> [Protein]-S8-aminomethyldihydrolipoyllysine + CO2 (R03425, EC 1.4.4.2). Catalysed by glycine cleavage system P protein (glycine dehydrogenase) subunit 1: Hhal_1192; glycine cleavage system P protein (glycine dehydrogenase) subunit 2: Hhal_1194.
Step 2: [Protein]-S8-aminomethyldihydrolipoyllysine + Tetrahydrofolate <=> Dihydrolipoylprotein + 5,10-Methylenetetrahydrofolate + Ammonia (R04125, EC 2.1.2.10). Catalysed by glycine cleavage system T protein (aminomethyltransferase): Hhal_1190.
Step 3: Dihydrolipoylprotein => Lipoylprotein. Dihydrolipoylprotein + NAD+ <=> Lipoylprotein + NADH + H+ (R03815, EC 1.8.1.4). Catalysed by dihydrolipoyl dehydrogenase: Hhal_0645, Hhal_1035, Hhal_1084.
Step 4: From the substrate of step 2: Glycine + Tetrahydrofolate => Ammonia + 5,10-Methylenetetrahydrofolate. Glycine + Tetrahydrofolate + NAD+ <=> 5,10-Methylenetetrahydrofolate + Ammonia + CO2 + NADH + H+ (R01221, EC 1.4.1.27). Catalysed by glycine cleavage system P protein (glycine dehydrogenase) subunit 1: Hhal_1192; glycine cleavage system P protein (glycine dehydrogenase) subunit 2: Hhal_1194; dihydrolipoyl dehydrogenase: Hhal_0645, Hhal_1035, Hhal_1084; glycine cleavage system T protein (aminomethyltransferase): Hhal_1190; glycine cleavage system H protein: Hhal_1191.

Reaction sequence 7
Step 1: 3-Phospho-D-glycerate => 3-Phosphonooxypyruvate. 3-Phospho-D-glycerate + NAD+ <=> 3-Phosphonooxypyruvate + NADH + H+ (R01513, EC 1.1.1.95). Catalysed by D-3-phosphoglycerate dehydrogenase / 2-oxoglutarate reductase: Hhal_0569.
Step 2: 3-Phosphonooxypyruvate => O-Phospho-L-serine. O-Phospho-L-serine + 2-Oxoglutarate <=> 3-Phosphonooxypyruvate + L-Glutamate (R04173, EC 2.6.1.52). Catalysed by phosphoserine aminotransferase: Hhal_0570.
Step 3: O-Phospho-L-serine => L-Serine. O-Phospho-L-serine + H2O <=> L-Serine + Orthophosphate (R00582, EC 3.1.3.3). Catalysed by phosphoserine phosphatase: Hhal_1598; phosphoserine / homoserine phosphotransferase: Hhal_1390.

Reaction sequence 8
Step 1: Pyruvate + Thiamin diphosphate => 2-(alpha-Hydroxyethyl)thiamine diphosphate. Pyruvate + Thiamin diphosphate <=> 2-(alpha-Hydroxyethyl)thiamine diphosphate + CO2 (R00014, EC 1.2.4.1). Catalysed by pyruvate dehydrogenase E1 component: Hhal_1037.
Step 2: 2-(alpha-Hydroxyethyl)thiamine diphosphate + Enzyme N6-(lipoyl)lysine <=> [Dihydrolipoyllysine-residue acetyltransferase] S-acetyldihydrolipoyllysine + Thiamin diphosphate (R03270, EC 1.2.4.1). Catalysed by pyruvate dehydrogenase E1 component: Hhal_1037.
Step 3: [Dihydrolipoyllysine-residue acetyltransferase] S-acetyldihydrolipoyllysine => Acetyl-CoA + Enzyme N6-(dihydrolipoyl)lysine. Acetyl-CoA + Enzyme N6-(dihydrolipoyl)lysine <=> CoA + [Dihydrolipoyllysine-residue acetyltransferase] S-acetyldihydrolipoyllysine (R02569, EC 2.3.1.12). Catalysed by pyruvate dehydrogenase E2 component (dihydrolipoyllysine-residue acetyltransferase): Hhal_1036.
  Alternative to steps 1-3: Pyruvate => Acetyl-CoA. Pyruvate + CoA + NAD+ <=> Acetyl-CoA + CO2 + NADH + H+ (R00209, EC 1.2.1.104). Catalysed by pyruvate dehydrogenase E1 component: Hhal_1037; dihydrolipoyl dehydrogenase: Hhal_0645, Hhal_1035, Hhal_1084; pyruvate dehydrogenase E2 component (dihydrolipoyllysine-residue acetyltransferase): Hhal_1036. Alternatively: 2 Reduced ferredoxin + Acetyl-CoA + CO2 + 2 H+ <=> 2 Oxidized ferredoxin + Pyruvate + CoA (R01196, EC 1.2.7.1). Catalysed by pyruvate-ferredoxin/flavodoxin oxidoreductase: Hhal_0066. Alternatively: Pyruvate + CoA + Oxidized flavodoxin <=> Acetyl-CoA + CO2 + Reduced flavodoxin (R10866, EC 1.2.8.1). Catalysed by pyruvate-ferredoxin/flavodoxin oxidoreductase: Hhal_0066.
Step 4: Enzyme N6-(dihydrolipoyl)lysine => Enzyme N6-(lipoyl)lysine. Reaction R07618 (Hhal_0645, Hhal_1035, Hhal_1084), as in step 6 of reaction sequence 3.

Reaction sequence 9
Step 1: L-Serine => O-Acetyl-L-serine. L-Serine + Acetyl-CoA <=> O-Acetyl-L-serine + CoA (R00586, EC 2.3.1.30). Catalysed by serine O-acetyltransferase: Hhal_1794.
Step 2: O-Acetyl-L-serine + Hydrogen sulfide => L-Cysteine. O-Acetyl-L-serine + Hydrogen sulfide <=> L-Cysteine + Acetate (R00897, EC 2.5.1.47). Catalysed by cysteine synthase: Hhal_0556, Hhal_1694.

Reaction sequence 10
Step 1: Acetyl-CoA <=> Acetyl phosphate. Acetyl-CoA + Orthophosphate <=> CoA + Acetyl phosphate (R00230, EC 2.3.1.8). Catalysed by phosphate acetyltransferase: Hhal_2061.
Step 2: Acetyl phosphate <=> Acetate. ATP + Acetate <=> ADP + Acetyl phosphate (R00315, EC 2.7.2.1). Catalysed by acetate kinase: Hhal_2060.

Reaction sequence 11 (genes listed for only part of it)
Step 1: Acetyl-CoA <=> Pyruvate. Reaction R01196 (Hhal_0066), as in the alternative to steps 1-3 of reaction sequence 8. Alternatively: Reaction R10866 (Hhal_0066), as in the alternative to steps 1-3 of reaction sequence 8.
Step 2: Pyruvate => Phosphoenolpyruvate. ATP + Pyruvate + H2O <=> AMP + Phosphoenolpyruvate + Orthophosphate (R00199, EC 2.7.9.2). Catalysed by pyruvate, water dikinase: Hhal_0220.
Step 3: Phosphoenolpyruvate => Oxaloacetate. Orthophosphate + Oxaloacetate <=> H2O + Phosphoenolpyruvate + CO2 (R00345, EC 4.1.1.31). Catalysed by phosphoenolpyruvate carboxylase: Hhal_2291.
  Alternative to steps 2-3: Pyruvate => Oxaloacetate. ATP + Pyruvate + HCO3- <=> ADP + Orthophosphate + Oxaloacetate (R00344, EC 6.4.1.1). Catalysed by pyruvate carboxylase: Hhal_0402.
Step 4: Oxaloacetate <=> (S)-Malate. Reaction R00342 (Hhal_0830), as in step 10 of reaction sequence 3.
Step 5: (S)-Malate <=> Fumarate. Reaction R01082 (Hhal_0025), as in step 9 of reaction sequence 3.
Step 6: Fumarate <=> Succinate. Reaction R02164 (Hhal_0044, Hhal_0043, Hhal_0046, Hhal_0045, Hhal_1450, Hhal_1449, Hhal_1448, Hhal_1447), as in step 8 of reaction sequence 3.
Step 7: Succinate <=> Succinyl-CoA. Reaction R00405 (Hhal_2239, Hhal_2240), as in step 7 of reaction sequence 3.
Step 8: Succinyl-CoA <=> 2-Oxoglutarate. Reaction R01197. No gene is listed for this step.
Step 9: 2-Oxoglutarate <=> Isocitrate. Reaction R00267 (Hhal_2290), as in step 3 of reaction sequence 3.
Step 10: Isocitrate => cis-Aconitate. Reaction R01900 (Hhal_1406), as in step 2 of reaction sequence 3.
Step 11: cis-Aconitate => Citrate. Reaction R01325 (Hhal_1406), as in step 2 of reaction sequence 3.
Step 12: Citrate => (3S)-Citryl-CoA. Reaction R01322. No gene is listed for this step.
Step 13: (3S)-Citryl-CoA => Oxaloacetate + Acetyl-CoA. Reaction R00354. No gene is listed for this step.

Reaction sequence 12 (genes listed for only part of it)
Step 1: Glycine => L-Serine. 5,10-Methylenetetrahydrofolate + Glycine + H2O <=> Tetrahydrofolate + L-Serine (R00945, EC 2.1.2.1). Catalysed by glycine hydroxymethyltransferase: Hhal_0902.
Step 2: L-Serine => Hydroxypyruvate. Reaction R00588. No gene is listed for this step.
Step 3: Hydroxypyruvate => D-Glycerate. D-Glycerate + NAD+ <=> Hydroxypyruvate + NADH + H+ (R01388, EC 1.1.1.29). Catalysed by glycerate dehydrogenase: Hhal_0010.
Step 4: D-Glycerate => 2-Phospho-D-glycerate. D-Glycerate + ATP <=> 2-Phospho-D-glycerate + ADP (R08572, EC 2.7.1.165). Catalysed by glycerate 2-kinase: Hhal_1267.
Step 5: 2-Phospho-D-glycerate <=> Phosphoenolpyruvate. Reaction R00658 (Hhal_1437), as in step 9 of reaction sequence 2.
Step 6: Phosphoenolpyruvate => Oxaloacetate. Reaction R00345 (Hhal_2291), as in step 3 of reaction sequence 11.
Step 7: Oxaloacetate <=> (S)-Malate. Reaction R00342 (Hhal_0830), as in step 10 of reaction sequence 3.
Step 8: (S)-Malate => L-Malyl-CoA. Reaction R01256. No gene is listed for this step.
Step 9: L-Malyl-CoA <=> Glyoxylate. Reaction R00473. No gene is listed for this step.
Step 10: Glyoxylate => Glycine. Reaction R00588. No gene is listed for this step.

Further reactions
  Acetyl-CoA => Malonyl-CoA. ATP + Acetyl-CoA + HCO3- <=> ADP + Orthophosphate + Malonyl-CoA (R00742, EC 6.4.1.2). Catalysed by acetyl-CoA carboxylase, biotin carboxylase subunit: Hhal_2335; acetyl-CoA carboxylase carboxyl transferase subunit alpha: Hhal_1443; acetyl-CoA carboxylase carboxyl transferase subunit beta: Hhal_1802; acetyl-CoA carboxylase biotin carboxyl carrier protein: Hhal_2336.
  Acetoacetyl-CoA <=> Acetyl-CoA. 2 Acetyl-CoA <=> CoA + Acetoacetyl-CoA (R00238, EC 2.3.1.9). Catalysed by acetyl-CoA C-acetyltransferase: Hhal_1685.
  Acetoacetyl-CoA <=> (R)-3-Hydroxybutanoyl-CoA. (R)-3-Hydroxybutanoyl-CoA + NADP+ <=> Acetoacetyl-CoA + NADPH + H+ (R01977, EC 1.1.1.36). Catalysed by acetoacetyl-CoA reductase: Hhal_0557, Hhal_2205.
  (R)-3-Hydroxybutanoyl-CoA <=> Crotonoyl-CoA. (R)-3-Hydroxybutanoyl-CoA <=> Crotonoyl-CoA + H2O (R03027, EC 4.2.1.55). Catalysed by 3-hydroxybutyryl-CoA dehydratase: Hhal_1055.
  D-Ribulose 1,5-bisphosphate => 2-Phosphoglycolate + 3-Phospho-D-glycerate. D-Ribulose 1,5-bisphosphate + Oxygen <=> 3-Phospho-D-glycerate + 2-Phosphoglycolate (R03140, EC 4.1.1.39). Catalysed by ribulose-bisphosphate carboxylase large chain: Hhal_1046; ribulose-bisphosphate carboxylase small chain: Hhal_1045.
  Acetate => Acetyl-CoA. ATP + Acetate + CoA <=> AMP + Diphosphate + Acetyl-CoA (R00235, EC 6.2.1.1). Catalysed by acetyl-CoA synthetase: Hhal_0180, Hhal_1895.
  10-Formyltetrahydrofolate => 5,10-Methenyltetrahydrofolate. 5,10-Methenyltetrahydrofolate + H2O <=> 10-Formyltetrahydrofolate + H+ (R01655, EC 3.5.4.9). Catalysed by methylenetetrahydrofolate dehydrogenase (NADP+) / methenyltetrahydrofolate cyclohydrolase: Hhal_0610.
  5,10-Methenyltetrahydrofolate => 5,10-Methylenetetrahydrofolate. 5,10-Methylenetetrahydrofolate + NADP+ <=> 5,10-Methenyltetrahydrofolate + NADPH (R01220, EC 1.5.1.5). Catalysed by methylenetetrahydrofolate dehydrogenase (NADP+) / methenyltetrahydrofolate cyclohydrolase: Hhal_0610.
  5,10-Methylenetetrahydrofolate => 5-Methyltetrahydrofolate. 5-Methyltetrahydrofolate + NAD+ <=> 5,10-Methylenetetrahydrofolate + NADH + H+ (R07168, EC 1.5.1.54). Catalysed by methylenetetrahydrofolate reductase (NADH): Hhal_1674.
  (S)-Malate <=> Pyruvate + CO2. (S)-Malate + NADP+ <=> Pyruvate + CO2 + NADPH + H+ (R00216, EC 1.1.1.40). Catalysed by malate dehydrogenase (oxaloacetate-decarboxylating)(NADP+): Hhal_1029.
  D-Ribose 5-phosphate <=> 5-Phospho-alpha-D-ribose 1-diphosphate. ATP + D-Ribose 5-phosphate <=> AMP + 5-Phospho-alpha-D-ribose 1-diphosphate (R01049, EC 2.7.6.1). Catalysed by ribose-phosphate pyrophosphokinase: Hhal_0989.
  2-Oxoglutarate => Succinyl-CoA. 2-Oxoglutarate + CoA + NAD+ <=> Succinyl-CoA + CO2 + NADH + H+ (R08549, EC 1.2.1.105). Catalysed by 2-oxoglutarate dehydrogenase E1 component: Hhal_1086; dihydrolipoyl dehydrogenase: Hhal_0645, Hhal_1035, Hhal_1084; 2-oxoglutarate dehydrogenase E2 component (dihydrolipoamide succinyltransferase): Hhal_1085.
  alpha-D-Glucose 6-phosphate <=> beta-D-Fructose 6-phosphate (R02740, EC 5.3.1.9). Catalysed by glucose-6-phosphate isomerase: Hhal_2177.
  L-Serine => Ammonia + Pyruvate. L-Serine <=> Pyruvate + Ammonia (R00220, EC 4.3.1.19). Catalysed by threonine dehydratase: Hhal_1177.
  Formate => CO2. Formate + NAD+ <=> H+ + CO2 + NADH (R00519, EC 1.17.1.9). Catalysed by formate dehydrogenase subunit gamma: Hhal_1164.

The pathway described above: Carbon metabolism - Halorhodospira halophila
KEGG pathway hha01200
Class: Pathway map

Modules complete in this genome
  Serine biosynthesis, glycerate-3P => serine (M00020)
  Cysteine biosynthesis, serine => cysteine (M00021)
  Citrate cycle, first carbon oxidation, oxaloacetate => 2-oxoglutarate (M00010)
  Citrate cycle, second carbon oxidation, 2-oxoglutarate => oxaloacetate (M00011)
  Glyoxylate cycle (M00012)
  Glycolysis, core module involving three-carbon compounds (M00002)
  PRPP biosynthesis, ribose-5P => PRPP (M00005)
  Glycolysis (Embden-Meyerhof pathway), glucose => pyruvate (M00001)
  Pentose phosphate pathway, non-oxidative phase, fructose-6P => ribose-5P (M00007)
  Citrate cycle (TCA cycle, Krebs cycle) (M00009)
  Glycine cleavage system (M00621)
  Phosphate acetyltransferase-acetate kinase pathway, acetyl-CoA => acetate (M00579)
  CAM (Crassulacean acid metabolism), dark (M00168)
  Pyruvate oxidation, pyruvate => acetyl-CoA (M00307)
  Reductive pentose phosphate cycle (Calvin cycle) (M00165)
  Methylcitrate cycle (M00982)
